One subsystem of Psychrobacter_sp__A1_bc48__testmultiplegenomes_RAST_fbamodel_SEED_model (TheMEMOLab/SalmonMicrobialGenomeAtlas_SMGA), a genome-scale metabolic model of Psychrobacter sp.: 8 reactions and 7 genes.
The model file names no subsystems; reactions are grouped by the subsystem or pathway that their identifiers have in BiGG, VMH, KEGG or MetaCyc, so a group may be only a fragment of its pathway.

1. 3 oxo glutaryl acp methyl ester synthase
   Malonyl-acyl-carrierprotein- + Malonyl-acp-methyl-ester <-> CO2 + ACP + 3-Ketoglutaryl-ACP-methyl-ester  (cytosol_0)
   Genes: Psychrobacter_sp._A1_bc48__testmultiplegenomes.RAST.CDS.2970 or Psychrobacter_sp._A1_bc48__testmultiplegenomes.RAST.CDS.3065

2. 3-oxo-glutaryl-[acp] methyl ester reductase, EC 1.1.1.100
   NADPH + H+ + 3-Ketoglutaryl-ACP-methyl-ester <-> NADP + 3-Hydroxyglutaryl-ACP-methyl-ester  (cytosol_0)
   Genes: Psychrobacter_sp._A1_bc48__testmultiplegenomes.RAST.CDS.876

3. RXN-11477, EC 4.2.1.59
   3-Hydroxyglutaryl-ACP-methyl-ester -> H2O + Enoylglutaryl-ACP-methyl-esters  (cytosol_0)
   Genes: Psychrobacter_sp._A1_bc48__testmultiplegenomes.RAST.CDS.2455

4. RXN-11478, EC 1.3.1.10
   NADPH + H+ + Enoylglutaryl-ACP-methyl-esters <-> NADP + Glutaryl-ACP-methyl-esters  (cytosol_0)
   Genes: Psychrobacter_sp._A1_bc48__testmultiplegenomes.RAST.CDS.1668

5. RXN-11479, EC 2.3.1.41
   Malonyl-acyl-carrierprotein- + Glutaryl-ACP-methyl-esters -> CO2 + ACP + 3-Ketopimeloyl-ACP-methyl-esters  (cytosol_0)
   Genes: Psychrobacter_sp._A1_bc48__testmultiplegenomes.RAST.CDS.2970

6. 3-oxo-pimeloyl-[acp] methyl ester reductase, EC 1.1.1.100
   NADPH + H+ + 3-Ketopimeloyl-ACP-methyl-esters <-> NADP + 3-hydroxypimeloyl-ACP-methyl-esters  (cytosol_0)
   Genes: Psychrobacter_sp._A1_bc48__testmultiplegenomes.RAST.CDS.743 or Psychrobacter_sp._A1_bc48__testmultiplegenomes.RAST.CDS.876

7. RXN-11481, EC 4.2.1.59
   3-hydroxypimeloyl-ACP-methyl-esters -> H2O + Enoylpimeloyl-ACP-methyl-esters  (cytosol_0)
   Genes: Psychrobacter_sp._A1_bc48__testmultiplegenomes.RAST.CDS.2455

8. biotin synthase, EC 2.8.1.6
   2 S-Adenosyl-L-methionine + L-Cysteine + Dethiobiotin -> L-Alanine + 2 L-Methionine + BIOT + 2 5'-Deoxyadenosine  (cytosol_0)
   Genes: Psychrobacter_sp._A1_bc48__testmultiplegenomes.RAST.CDS.2924

Subsystem: biotin biosynthesis I